One subsystem of Model Exported from COBRA Toolbox (emilpaulitz/PCM), a genome-scale metabolic model of an organism or community that the file does not name: 20 reactions and 15 genes.

- Adenosine 5-diphosphate + Phosphoenolpyruvate + H+, proton + 0.00453513 prot_G00194 + 0.00471191 prot_G00742 -> Adenosine 5-triphosphate + Pyruvate in the chloroplast. Pyr kinase (EC 2.7.1.40), encoded by ATTsu_0_1G39050 and ATTsu_0_3G32230.
- Adenosine 5-triphosphate + Ribulose 5-phosphate + 0.0168559 prot_G00155 -> Adenosine 5-diphosphate + H+, proton + Ribulose 1,5-bisphosphate in the chloroplast. Ru5P kinase (EC 2.7.1.19), encoded by ATTsu_0_1G38650.
- Adenosine 5-diphosphate + Phosphoenolpyruvate + H+, proton + 0.00471191 prot_G00742 + 0.00459929 prot_G01246 -> Adenosine 5-triphosphate + Pyruvate in the chloroplast. Pyr kinase (EC 2.7.1.40), encoded by ATTsu_0_3G32230 and ATTsu_0_5G51890.
- 2 H+, proton + Xylulose 5-phosphate + Erythrose 4-phosphate + 0.173234 prot_G00593 -> D-Fructose 6-phosphate + Glyceraldehyde 3-phosphate in the chloroplast. D-Fructose 6-phosphate:D-glyceraldehyde-3-phosphate glycolaldehyde transferase (reversible) (EC 2.2.1.1), encoded by ATTsu_0_2G44480.
- D-Fructose 6-phosphate + Glyceraldehyde 3-phosphate + 0.173234 prot_G00593 -> 2 H+, proton + Xylulose 5-phosphate + Erythrose 4-phosphate in the chloroplast. D-Fructose 6-phosphate:D-glyceraldehyde-3-phosphate glycolaldehyde transferase (EC 2.2.1.1), encoded by ATTsu_0_2G44480.
- 2 H+, proton + Xylulose 5-phosphate + Erythrose 4-phosphate + 0.173354 prot_G00820 -> D-Fructose 6-phosphate + Glyceraldehyde 3-phosphate in the chloroplast. D-Fructose 6-phosphate:D-glyceraldehyde-3-phosphate glycolaldehyde transferase (reversible) (EC 2.2.1.1), encoded by ATTsu_0_3G55980.
- D-Fructose 6-phosphate + Glyceraldehyde 3-phosphate + 0.173354 prot_G00820 -> 2 H+, proton + Xylulose 5-phosphate + Erythrose 4-phosphate in the chloroplast. D-Fructose 6-phosphate:D-glyceraldehyde-3-phosphate glycolaldehyde transferase (EC 2.2.1.1), encoded by ATTsu_0_3G55980.
- 2 H+, proton + Glyceraldehyde 3-phosphate + Sedoheptulose 7-phosphate + 0.849979 prot_G01480 -> D-Fructose 6-phosphate + Erythrose 4-phosphate in the chloroplast. sedoheptulose-7-phosphate:D-glyceraldehyde-3-phosphate glyceronetransferase (EC 2.2.1.2), encoded by ATTsu_0_5G21260.
- D-Fructose 6-phosphate + Erythrose 4-phosphate + 0.495503 prot_G01480 -> 2 H+, proton + Glyceraldehyde 3-phosphate + Sedoheptulose 7-phosphate in the chloroplast. sedoheptulose-7-phosphate:D-glyceraldehyde-3-phosphate glyceronetransferase (reversible) (EC 2.2.1.2), encoded by ATTsu_0_5G21260.
- Xylulose 5-phosphate + 0.000975235 prot_G01303 -> Ribulose 5-phosphate in the chloroplast. D-Ribulose-5-phosphate 3-epimerase (reversible) (EC 5.1.3.1), encoded by ATTsu_0_5G60160.
- Ribulose 5-phosphate + 0.000975235 prot_G01303 -> Xylulose 5-phosphate in the chloroplast. D-Ribulose-5-phosphate 3-epimerase (EC 5.1.3.1), encoded by ATTsu_0_5G60160.
- H2O, water + Ribulose 1,5-bisphosphate + CO2, carbon dioxide + 1.14905 prot_G00238 + 3.58774 prot_O03042 -> 2 H+, proton + 2 3-Phosphoglycerate + rubisco carboxylation/oxygenation constraint in the chloroplast. RuBisCO (EC 4.1.1.39), encoded by ATTsu_0_1G59890 and AtCg00490.
- 3-Phosphoglycerate + 0.0163941 prot_G00190 -> 2-Phosphoglycerate in the chloroplast. D-phosphoglycerate 2,3-phosphomutase (reversible) (EC 5.4.2.11, 5.4.2.12), encoded by ATTsu_0_1G30560.
- 2-Phosphoglycerate + 0.0517645 prot_G00057 -> H2O, water + Phosphoenolpyruvate in the chloroplast. 2-phospho-D-glycerate hydro-lyase (phosphoenolpyruvate-forming) (EC 4.2.1.11), encoded by ATTsu_0_1G66510.
- H2O, water + Phosphoenolpyruvate + 0.349452 prot_G00057 -> 2-Phosphoglycerate in the chloroplast. 2-phospho-D-glycerate hydro-lyase (phosphoenolpyruvate-forming) (reversible) (EC 4.2.1.11), encoded by ATTsu_0_1G66510.
- 2-Phosphoglycerate + 0.00271528 prot_G00190 -> 3-Phosphoglycerate in the chloroplast. D-phosphoglycerate 2,3-phosphomutase (EC 5.4.2.11, 5.4.2.12), encoded by ATTsu_0_1G30560.
- 3-Phosphoglycerate + 0.016358 prot_G00036 -> 2-Phosphoglycerate in the chloroplast. D-phosphoglycerate 2,3-phosphomutase (reversible) (EC 5.4.2.11, 5.4.2.12), encoded by ATTsu_0_1G70280.
- 2-Phosphoglycerate + 0.00270929 prot_G00036 -> 3-Phosphoglycerate in the chloroplast. D-phosphoglycerate 2,3-phosphomutase (EC 5.4.2.11, 5.4.2.12), encoded by ATTsu_0_1G70280.
- H2O, water + Ribulose 1,5-bisphosphate + CO2, carbon dioxide + 1.15244 prot_G01456 + 3.58774 prot_O03042 -> 2 H+, proton + 2 3-Phosphoglycerate + rubisco carboxylation/oxygenation constraint in the chloroplast. RuBisCO (EC 4.1.1.39), encoded by ATTsu_0_5G38060 and AtCg00490.
- H2O, water + Ribulose 1,5-bisphosphate + CO2, carbon dioxide + 1.15257 prot_G01447 + 3.58774 prot_O03042 -> 2 H+, proton + 2 3-Phosphoglycerate + rubisco carboxylation/oxygenation constraint in the chloroplast. RuBisCO (EC 4.1.1.39), encoded by ATTsu_0_5G38070 and AtCg00490.

Subsystem: MetaCyc:Rubisco shunt